A KEGG organism pathway
Organism: Staphylococcus aureus subsp. aureus 55/2053 (Prokaryotes > Bacteria > Bacilli > Staphylococcus)
Projected from a reference pathway through KEGG orthologs, so not all of it need apply to this organism.

## Reaction sequence 1 (genes listed for only part of it)
(1) CO2 + D-Ribulose 1,5-bisphosphate => 3-Phospho-D-glycerate. Reaction R00024. No gene is listed for this step.
(2) 3-Phospho-D-glycerate => 3-Phospho-D-glyceroyl phosphate. ATP + 3-Phospho-D-glycerate <=> ADP + 3-Phospho-D-glyceroyl phosphate (R01512, EC 2.7.2.3). Catalysed by phosphoglycerate kinase: SAAG_01198.
(3) 3-Phospho-D-glyceroyl phosphate => D-Glyceraldehyde 3-phosphate. D-Glyceraldehyde 3-phosphate + Orthophosphate + NAD+ <=> 3-Phospho-D-glyceroyl phosphate + NADH + H+ (R01061, EC 1.2.1.12, 1.2.1.59). Catalysed by glyceraldehyde 3-phosphate dehydrogenase (phosphorylating): SAAG_01197; glyceraldehyde-3-phosphate dehydrogenase (NAD(P)+) (phosphorylating): SAAG_01591. Alternatively: D-Glyceraldehyde 3-phosphate + Orthophosphate + NADP+ <=> 3-Phospho-D-glyceroyl phosphate + NADPH + H+ (R01063, EC 1.2.1.59). Catalysed by glyceraldehyde-3-phosphate dehydrogenase (NAD(P)+) (phosphorylating): SAAG_01591.
(4) D-Glyceraldehyde 3-phosphate <=> Glycerone phosphate (R01015, EC 5.3.1.1). Catalysed by triosephosphate isomerase (TIM): SAAG_01199.
(5) D-Glyceraldehyde 3-phosphate + Glycerone phosphate => D-Fructose 1,6-bisphosphate. D-Fructose 1,6-bisphosphate <=> Glycerone phosphate + D-Glyceraldehyde 3-phosphate (R01068, EC 4.1.2.13). Catalysed by fructose-bisphosphate aldolase, class I: SAAG_00424; fructose-bisphosphate aldolase, class II: SAAG_02339.
(6) D-Fructose 1,6-bisphosphate => D-Fructose 6-phosphate. D-Fructose 1,6-bisphosphate + H2O <=> D-Fructose 6-phosphate + Orthophosphate (R00762, EC 3.1.3.11). Catalysed by fructose-1,6-bisphosphatase III: SAAG_00339.
(7) D-Fructose 6-phosphate + D-Glyceraldehyde 3-phosphate <=> D-Erythrose 4-phosphate + D-Xylulose 5-phosphate (R01067, EC 2.2.1.1). Catalysed by transketolase: SAAG_01953.
(8) D-Erythrose 4-phosphate + Glycerone phosphate => Sedoheptulose 1,7-bisphosphate. Sedoheptulose 1,7-bisphosphate <=> Glycerone phosphate + D-Erythrose 4-phosphate (R01829, EC 4.1.2.13). Catalysed by fructose-bisphosphate aldolase, class I: SAAG_00424; fructose-bisphosphate aldolase, class II: SAAG_02339.
(9) From the product of step 7: D-Erythrose 4-phosphate + D-Fructose 6-phosphate => Sedoheptulose 7-phosphate + D-Glyceraldehyde 3-phosphate. Sedoheptulose 7-phosphate + D-Glyceraldehyde 3-phosphate <=> D-Erythrose 4-phosphate + D-Fructose 6-phosphate (R08575, EC 2.2.1.2). Catalysed by transaldolase: SAAG_01681.
(10) From the product of step 8: Sedoheptulose 1,7-bisphosphate => Sedoheptulose 7-phosphate. Reaction R01845. No gene is listed for this step.
(11) Sedoheptulose 7-phosphate + D-Glyceraldehyde 3-phosphate <=> D-Ribose 5-phosphate + D-Xylulose 5-phosphate (R01641, EC 2.2.1.1). Catalysed by transketolase: SAAG_01953.
(12) D-Ribose 5-phosphate <=> D-Ribulose 5-phosphate (R01056, EC 5.3.1.6). Catalysed by ribose 5-phosphate isomerase A: SAAG_00163.
(13) From the product of step 11: D-Xylulose 5-phosphate => D-Ribulose 5-phosphate. D-Ribulose 5-phosphate <=> D-Xylulose 5-phosphate (R01529, EC 5.1.3.1). Catalysed by ribulose-phosphate 3-epimerase: SAAG_01819.
(14) D-Ribulose 5-phosphate => D-Ribulose 1,5-bisphosphate. Reaction R01523. No gene is listed for this step.

## Further reactions
Oxaloacetate => Phosphoenolpyruvate. ATP + Oxaloacetate <=> ADP + Phosphoenolpyruvate + CO2 (R00341, EC 4.1.1.49). Catalysed by phosphoenolpyruvate carboxykinase (ATP): SAAG_01688.

The pathway described above: Carbon fixation in photosynthetic organisms - Staphylococcus aureus subsp. aureus 55/2053
KEGG pathway saua00710
Class: Metabolism > Energy metabolism
